One subsystem of AGORA2 Pseudomonas aeruginosa XMG, a genome-scale metabolic model of Pseudomonas aeruginosa XMG, version 2.01: 13 reactions and 20 genes.
Reactions are grouped by the subsystem they have in other AGORA2 strains.

- 5-amino-1-(5-phospho-D-ribosyl)imidazole + H2O => 4-Amino-5-hydroxymethyl-2-methylpyrimidine + glycolaldehyde + 0.5 O2 + phosphate in the cytoplasm. 4-amino-5-hydroxymethyl-2-methylpyrimidine synthetase, encoded by W9W_RS0115410. MetaNetX MNXR80464.
- 4-Amino-5-hydroxymethyl-2-methylpyrimidine + ATP => 4-Amino-2-methyl-5-phosphomethylpyrimidine + ADP + H+ in the cytoplasm. hydroxymethylpyrimidine kinase (ATP) (EC 2.7.1.49), encoded by W9W_RS0102070. MetaNetX MNXR2985.
- 4-Amino-2-methyl-5-phosphomethylpyrimidine + ATP => 2-Methyl-4-amino-5-hydroxymethylpyrimidine diphosphate + ADP in the cytoplasm. phosphomethylpyrimidine kinase (EC 2.7.4.7), encoded by 1169413.3.404_18.peg. MetaNetX MNXR69768.
- 2-Methyl-4-amino-5-hydroxymethylpyrimidine diphosphate + 4-Methyl-5-(2-phosphoethyl)-thiazole + H+ => Diphosphate + Thiamin monophosphate in the cytoplasm. thiamine-phosphate diphosphorylase (EC 2.5.1.3), encoded by W9W_RS0102065. MetaNetX MNXR55960.
- ATP + Thiamin monophosphate => ADP + Thiamine diphosphate in the cytoplasm. thiamine-phosphate kinase (EC 2.7.4.16), encoded by WP_017002403.1 or W9W_RS0124800.
- 2-Methyl-4-amino-5-hydroxymethylpyrimidine diphosphate + 4-Methyl-5-[2-(phosphonooxy)ethyl]-1,3-thiazole-2-carboxylate + 2 H+ <=> CO2 + Diphosphate + Thiamin monophosphate in the cytoplasm. Thiamine-phosphate diphosphorylase, encoded by 1169413.3.403_5.peg.
- 5-amino-1-(5-phospho-D-ribosyl)imidazole + H2O + NAD+ => 4-Amino-2-methyl-5-phosphomethylpyrimidine + 2 Formate + 3 H+ + NADH in the cytoplasm. 4-amino-2-methyl-5-phosphomethylpyrimidine synthetase, no gene assigned. MetaNetX MNXR68362.
- 5-amino-1-(5-phospho-D-ribosyl)imidazole + S-Adenosyl-L-methionine => 4-Amino-2-methyl-5-phosphomethylpyrimidine + carbon monoxide + 5-Deoxyadenosine + Formate + 2 H+ + L-methionine in the cytoplasm. 4-amino-2-methyl-5-phosphomethylpyrimidine synthetase, encoded by 1169413.3.3004_16.peg.
- Glycine + O2 => Hydrogen peroxide + Iminoglycine in the cytoplasm. Glycine oxidase (EC 1.4.3.19), encoded by 1169413.3.3273.peg. MetaNetX MNXR94114.
- 1-deoxy-D-xylulose 5-phosphate + Iminoglycine + Thiocarboxy-[ThiS protein] <=> 2-[(2R,5Z)-2-Carboxy-4-methylthiazol-5(2H)-ylidene]ethyl phosphate + 2 H2O + H+ + [ThiS protein] in the cytoplasm. Thiazole synthase, encoded by 1169413.3.1300.peg.
- Glycine + H2O + O2 => glyoxylate + Hydrogen peroxide + Ammonium in the cytoplasm. Glycine oxidase (EC 1.4.3.19, 1.4.3.3), encoded by W9W_RS0116785 or WP_023108762.1.
- Adenylyl-[ThiS protein] + S-sulfanylcysteine-[IscS protein] + NADPH <=> AMP + HS-[IscS protein] + NADP+ + Thiocarboxy-[ThiS protein] in the cytoplasm. tRNA uracil 4-sulfurtransferase, encoded by 1169413.3.3713_15.peg.
- ATP + L-cysteine + 1-deoxy-D-xylulose 5-phosphate + L-tyrosine => 4-Hydroxy-benzyl alcohol + 4-Methyl-5-(2-phosphoethyl)-thiazole + L-alanine + AMP + CO2 + H2O + H+ + Diphosphate in the cytoplasm. thiazole phosphate synthesis, encoded by W9W_RS0101645 and unknown genes and (W9W_RS0117870 or W9W_RS0126465 or W9W_RS0104845 or WP_003098634.1) and W9W_RS0106595 and W9W_RS0106600. MetaNetX MNXR69971.

Genes: W9W_RS0115410, 1169413.3.3004_16.peg, 1169413.3.1300.peg, 1169413.3.3273.peg, W9W_RS0116785, WP_023108762.1, W9W_RS0102070, 1169413.3.404_18.peg, 1169413.3.3713_15.peg, W9W_RS0101645, W9W_RS0117870, W9W_RS0126465, W9W_RS0104845, WP_003098634.1, W9W_RS0106595, W9W_RS0106600, WP_017002403.1, W9W_RS0124800, W9W_RS0102065, 1169413.3.403_5.peg

Subsystem: Thiamine metabolism